L_sakei_subsp_sakei (behzadk/ParaGEM): Transport, Outer Membrane
Organism: an organism or community that the file does not name
6 reactions and 1 gene.
The model file names no subsystems; reactions are grouped by the subsystem or pathway that their identifiers have in BiGG, VMH, KEGG or MetaCyc, so a group may be only a fragment of its pathway.

1. 3OXOADPt LPAREN ex RPAREN
   3-Oxoadipate [extracellular space] <-> 3-Oxoadipate [periplasm]

2. Deoxyadenosine transport via diffusion (extracellular to periplasm)
   Deoxyadenosine [extracellular space] <-> Deoxyadenosine [periplasm]

3. Deoxycytidine transport via diffusion (extracellular to periplasm)
   Deoxycytidine [extracellular space] <-> Deoxycytidine [periplasm]

4. Deoxyuridine transport via diffusion (extracellular to periplasm)
   Deoxyuridine [extracellular space] <-> Deoxyuridine [periplasm]

5. Guanine transport via diffusion (extracellular to periplasm)
   Guanine [extracellular space] <-> Guanine [periplasm]

6. 4-hydroxyphenylacetate transport via diffusion (extracellular to periplasm)
   4-Hydroxyphenylacetate [extracellular space] <-> 4-Hydroxyphenylacetate [periplasm]
   Genes: KRK70590_1